Biosynthesis of ansamycins in Ehrlichia ruminantium (strain Welgevonden)
Subsystem of Path2Models BMID000000142657, a genome-scale metabolic model of Ehrlichia ruminantium (strain Welgevonden). It holds 1 reaction and 1 gene.
The model assigns no subsystems; reactions are grouped by the KEGG pathway of their KEGG reaction, so a group may be only a fragment of its pathway. Arrows are two-way because the pipeline did not curate directions.

1. sedoheptulose-7-phosphate:D-glyceraldehyde-3-phosphate glycolaldehydetransferase (MNXR60191_i), EC 2.2.1.-, 2.2.1.1
   sedoheptulose 7-phosphate(2-) + 1-deoxy-1-imino-D-erythrose 4-phosphate <=> 3-amino-3-deoxy-D-fructose 6-phosphate + D-ribose 5-phosphate  (intracellular)
   Genes: ERWE_CDS_05870
   KEGG R06590